A KEGG organism pathway
Organism: Escherichia coli ABU 83972 (Prokaryotes > Bacteria > Enterobacteria > Escherichia)
Derived from the reference map by orthology, which does not show that the pathway is active here.

Reactions
* Phenyllactate <=> Phenylpyruvate. Phenyllactate + NAD+ <=> Phenylpyruvate + NADH + H+ (R01370, EC 1.1.1.237). Catalysed by hydroxycarboxylate dehydrogenase B: ybiC (ECABU_c08430).
* Phenylpyruvate <=> L-Phenylalanine. L-Phenylalanine + 2-Oxoglutarate <=> Phenylpyruvate + L-Glutamate (R00694, EC 2.6.1.1, 2.6.1.57, 2.6.1.9). Catalysed by aspartate aminotransferase: aspC (ECABU_c09670); histidinol-phosphate aminotransferase: hisC (ECABU_c23490); aromatic-amino-acid transaminase: tyrB (ECABU_c45850).
* D-Phenylalanine => Phenylpyruvate. D-Phenylalanine + H2O + Quinone <=> Phenylpyruvate + Ammonia + Hydroquinone (R01374, EC 1.4.5.1). Catalysed by D-amino-acid dehydrogenase: dadA (ECABU_c14550).
* L-Phenylalanine => N-Acetyl-L-phenylalanine. Acetyl-CoA + L-Phenylalanine <=> CoA + N-Acetyl-L-phenylalanine (R00693, EC 2.3.1.53). Catalysed by L-phenylalanine/L-methionine N-acetyltransferase: ECABU_c38720.
* L-Phenylalanine => 2-Phenylacetamide. L-Phenylalanine + Oxygen <=> 2-Phenylacetamide + CO2 (R00698, EC 1.11.1.21). Catalysed by catalase-peroxidase: katG (ECABU_c44540).
* Phenyllactate <=> Phenylpyruvate. Phenyllactate + NADP+ <=> Phenylpyruvate + NADPH + H+ (R01371, EC 1.1.1.237). Catalysed by hydroxycarboxylate dehydrogenase B: ybiC.

Compounds on the reference map, across all species
Pyruvate; Acetyl-CoA; Succinate; L-Phenylalanine; L-Tyrosine; Acetaldehyde; Succinyl-CoA; Fumarate; Phenylpyruvate; trans-Cinnamate; Benzoyl-CoA; Phenylacetyl-CoA; 2-Hydroxy-2,4-pentadienoate; Phenylacetaldehyde; 4-Hydroxyphenylacetate; 3-(2-Hydroxyphenyl)propanoate; trans-2-Hydroxycinnamate; alpha-Oxo-benzeneacetic acid; 3-Oxoadipyl-CoA; D-Phenylalanine; 2-Phenylacetamide; 2-Hydroxy-3-phenylpropenoate; N-Acetyl-L-phenylalanine; 4-Hydroxy-2-oxopentanoate; 3-(2,3-Dihydroxyphenyl)propanoate; Phenylacetylglutamine; 2-Hydroxy-6-oxonona-2,4-diene-1,9-dioate; Phenethylamine; 3-Hydroxyphenylacetate; Phenylacetylglycine; Phenyllactate; Phenylpropanoate; 2-Hydroxyphenylacetate; Phenylethyl alcohol; 2,6-Dihydroxyphenylacetate; Phenylacetic acid; 3-(3-Hydroxyphenyl)propanoic acid; cis-3-(Carboxy-ethyl)-3,5-cyclo-hexadiene-1,2-diol; trans-3-Hydroxycinnamate; cis-3-(3-Carboxyethenyl)-3,5-cyclohexadiene-1,2-diol; trans-2,3-Dihydroxycinnamate; 2-Hydroxy-6-ketononatrienedioate; 5-Carboxy-2-pentenoyl-CoA; (3S)-3-Hydroxyadipyl-CoA; Phenylglyoxylyl-CoA; 3-Oxo-5,6-dehydrosuberyl-CoA; 3-Oxo-5,6-dehydrosuberyl-CoA semialdehyde; 2-Oxepin-2(3H)-ylideneacetyl-CoA; 2-(1,2-Epoxy-1,2-dihydrophenyl)acetyl-CoA

The pathway described above: Phenylalanine metabolism - Escherichia coli ABU 83972
KEGG pathway eab00360
Class: Metabolism > Amino acid metabolism

Related pathways
* Glycolysis / Gluconeogenesis; Citrate cycle (TCA cycle); Tyrosine metabolism; Benzoate degradation; Phenylalanine, tyrosine and tryptophan biosynthesis
